One subsystem of The Consensus Genome-Scale Metabolic Model of Yeast (hongzhonglu/digital_cell_course), a genome-scale metabolic model of Saccharomyces cerevisiae S288C: 4 reactions and 3 genes.

1. itaconate-CoA ligase (ADP-forming), EC 6.2.1.5
   ATP + CoA + itaconate ⇌ ADP + itaconyl-CoA + phosphate  (mitochondrion)
   Genes: LSC2 and LSC1
   Evidence: PMID 9874242
   KEGG R02404; MetaNetX MNXR100884

2. spontaneous cis-aconitate(3-) to trans-aconitate
   cis-aconitate ⇌ trans-aconitate  (mitochondrion)
   Evidence: PMID 11329290
   KEGG R02244; MetaNetX MNXR95382

3. spontaneous cis-aconitate(3-) to trans-aconitate
   cis-aconitate ⇌ trans-aconitate  (cytoplasm)
   Evidence: PMID 11329290
   KEGG R02244; MetaNetX MNXR95382

4. 4-hydroxy-4-methyl-2-oxoglutarate pyruvate-lyase (pyruvate-forming), EC 4.1.3.17, 4.1.1.3
   4-hydroxy-4-methyl-2-oxoglutarate ⇌ 2 pyruvate  (cytoplasm)
   Genes: YER010C
   KEGG R00008; MetaNetX MNXR106336
   Note: added after new annotation (PR #142)

Subsystem: C5-branched dibasic acid metabolism